# Microbial metabolism in diverse environments - Advenella mimigardefordensis (part 1 of 2)
KEGG pathway amim01120
Organism: Advenella mimigardefordensis (Prokaryotes > Bacteria > Betaproteobacteria > Advenella)
Genes are placed on KEGG's reference pathway by orthology. The organism may not use every step.
Class: Pathway map

## Reductive pentose phosphate cycle (Calvin cycle) (module M00165, complete in this genome)
1. CO2 + D-Ribulose 1,5-bisphosphate <=> 3-Phospho-D-glycerate. D-Ribulose 1,5-bisphosphate + CO2 + H2O <=> 2 3-Phospho-D-glycerate (R00024, EC 4.1.1.39). Catalysed by ribulose-bisphosphate carboxylase large chain: cbbL (MIM_c14380); ribulose-bisphosphate carboxylase small chain: cbxS (MIM_c14370).
2. 3-Phospho-D-glycerate <=> 3-Phospho-D-glyceroyl phosphate. ATP + 3-Phospho-D-glycerate <=> ADP + 3-Phospho-D-glyceroyl phosphate (R01512, EC 2.7.2.3). Catalysed by phosphoglycerate kinase: pgk (MIM_c27780).
3. 3-Phospho-D-glyceroyl phosphate <=> D-Glyceraldehyde 3-phosphate. D-Glyceraldehyde 3-phosphate + Orthophosphate + NAD+ <=> 3-Phospho-D-glyceroyl phosphate + NADH + H+ (R01061, EC 1.2.1.12). Catalysed by glyceraldehyde 3-phosphate dehydrogenase (phosphorylating): MIM_c27790.
4. D-Glyceraldehyde 3-phosphate <=> Glycerone phosphate (R01015, EC 5.3.1.1). Catalysed by triosephosphate isomerase (TIM): tpiA (MIM_c24660).
5. D-Glyceraldehyde 3-phosphate + Glycerone phosphate <=> D-Fructose 1,6-bisphosphate. D-Fructose 1,6-bisphosphate <=> Glycerone phosphate + D-Glyceraldehyde 3-phosphate (R01068, EC 4.1.2.13). Catalysed by fructose-bisphosphate aldolase, class II: cbbA (MIM_c14320), fbA (MIM_c27730).
6. D-Fructose 1,6-bisphosphate <=> D-Fructose 6-phosphate. D-Fructose 1,6-bisphosphate + H2O <=> D-Fructose 6-phosphate + Orthophosphate (R00762, EC 3.1.3.11). Catalysed by fructose-1,6-bisphosphatase I / sedoheptulose-1,7-bisphosphatase: fbp1 (MIM_c14350); fructose-1,6-bisphosphatase I: fbp2 (MIM_c23250).
7. D-Fructose 6-phosphate + D-Glyceraldehyde 3-phosphate <=> D-Erythrose 4-phosphate + D-Xylulose 5-phosphate (R01067, EC 2.2.1.1). Catalysed by transketolase: cbbT (MIM_c14330), tktA (MIM_c27800).
8. D-Erythrose 4-phosphate + Glycerone phosphate <=> Sedoheptulose 1,7-bisphosphate. Sedoheptulose 1,7-bisphosphate <=> Glycerone phosphate + D-Erythrose 4-phosphate (R01829, EC 4.1.2.13). Catalysed by fructose-bisphosphate aldolase, class II: cbbA, fbA.
9. From the product of step 7: D-Erythrose 4-phosphate + D-Fructose 6-phosphate <=> Sedoheptulose 7-phosphate + D-Glyceraldehyde 3-phosphate. Sedoheptulose 7-phosphate + D-Glyceraldehyde 3-phosphate <=> D-Erythrose 4-phosphate + D-Fructose 6-phosphate (R08575, EC 2.2.1.2). Catalysed by transaldolase: tal (MIM_c26110).
10. From the product of step 8: Sedoheptulose 1,7-bisphosphate <=> Sedoheptulose 7-phosphate. Sedoheptulose 1,7-bisphosphate + H2O <=> Sedoheptulose 7-phosphate + Orthophosphate (R01845, EC 3.1.3.11, 3.1.3.37). Catalysed by fructose-1,6-bisphosphatase I / sedoheptulose-1,7-bisphosphatase: fbp1.
11. Sedoheptulose 7-phosphate + D-Glyceraldehyde 3-phosphate <=> D-Ribose 5-phosphate + D-Xylulose 5-phosphate (R01641, EC 2.2.1.1). Catalysed by transketolase: cbbT, tktA.
12. D-Ribose 5-phosphate <=> D-Ribulose 5-phosphate (R01056, EC 5.3.1.6). Catalysed by ribose 5-phosphate isomerase A: rpiA (MIM_c15130).
13. From the product of step 11: D-Xylulose 5-phosphate <=> D-Ribulose 5-phosphate. D-Ribulose 5-phosphate <=> D-Xylulose 5-phosphate (R01529, EC 5.1.3.1). Catalysed by ribulose-phosphate 3-epimerase: MIM_c05390.
14. D-Ribulose 5-phosphate <=> D-Ribulose 1,5-bisphosphate. ATP + D-Ribulose 5-phosphate <=> ADP + D-Ribulose 1,5-bisphosphate (R01523, EC 2.7.1.19). Catalysed by phosphoribulokinase: cbbP (MIM_c14340).

## Methylcitrate cycle (module M00982, complete in this genome)
1. Oxaloacetate + Propanoyl-CoA <=> 2-Methylcitrate. 2-Methylcitrate + CoA <=> Propanoyl-CoA + Oxaloacetate + H2O (R00931, EC 2.3.3.5). Catalysed by 2-methylcitrate synthase: prpC1 (MIM_c13200), prpC2 (MIM_c31350).
2. 2-Methylcitrate <=> 2-Methyl-trans-aconitate. 2-Methylcitrate <=> 2-Methyl-trans-aconitate + H2O (R11263, EC 4.2.1.117). Catalysed by 2-methylcitrate dehydratase (2-methyl-trans-aconitate forming): acnD (MIM_c31340).
3. 2-Methyl-trans-aconitate <=> (Z)-But-2-ene-1,2,3-tricarboxylate (R11264, EC 5.3.3.-). Catalysed by 2-methylaconitate isomerase: MIM_c31330.
- Alternative to steps 2-3: 2-Methylcitrate <=> (Z)-But-2-ene-1,2,3-tricarboxylate. 2-Methylcitrate <=> (Z)-But-2-ene-1,2,3-tricarboxylate + H2O (R04424, EC 4.2.1.79). Catalysed by 2-methylcitrate dehydratase: prpD (MIM_c13190), MIM_c20200, MIM_c20300.
4. (Z)-But-2-ene-1,2,3-tricarboxylate <=> (2S,3R)-3-Hydroxybutane-1,2,3-tricarboxylate. (2S,3R)-3-Hydroxybutane-1,2,3-tricarboxylate <=> (Z)-But-2-ene-1,2,3-tricarboxylate + H2O (R04425, EC 4.2.1.99). Catalysed by aconitate hydratase 2 / 2-methylisocitrate dehydratase: acnB (MIM_c13150); aconitate hydratase A / 2-methylisocitrate dehydratase: acnA1 (MIM_c10030), acnA2 (MIM_c13120).
5. (2S,3R)-3-Hydroxybutane-1,2,3-tricarboxylate <=> Succinate. (2S,3R)-3-Hydroxybutane-1,2,3-tricarboxylate <=> Pyruvate + Succinate (R00409, EC 4.1.3.30). Catalysed by isocitrate/methylisocitrate lyase: aceA (MIM_c16480).
6. Succinate <=> Fumarate. Quinone + Succinate <=> Hydroquinone + Fumarate (R02164, EC 1.3.5.1). Catalysed by succinate dehydrogenase flavoprotein subunit: sdhA (MIM_c13250); succinate dehydrogenase iron-sulfur subunit: sdhB (MIM_c13260); succinate dehydrogenase cytochrome b subunit: MIM_c13230; succinate dehydrogenase membrane anchor subunit: MIM_c13240.
7. Fumarate <=> (S)-Malate. (S)-Malate <=> Fumarate + H2O (R01082, EC 4.2.1.2). Catalysed by fumarate hydratase, class I: MIM_c26580; fumarate hydratase, class II: fumC (MIM_c40210).
8. (S)-Malate <=> Oxaloacetate. (S)-Malate + NAD+ <=> Oxaloacetate + NADH + H+ (R00342, EC 1.1.1.37). Catalysed by malate dehydrogenase: mdh2 (MIM_c13210).

## Nicotinate degradation, nicotinate => fumarate (module M00622, complete in this genome)
1. Nicotinate <=> 6-Hydroxynicotinate. Nicotinate + H2O + 2 Ferricytochrome <=> 6-Hydroxynicotinate + 2 Ferrocytochrome + 2 H+ (R09473, EC 1.17.2.1). Catalysed by nicotinate dehydrogenase subunit A: MIM_c31110; nicotinate dehydrogenase subunit B: MIM_c31100, MIM_c31120.
2. 6-Hydroxynicotinate <=> 2,5-Dihydroxypyridine. 6-Hydroxynicotinate + NADH + Oxygen + H+ <=> 2,5-Dihydroxypyridine + NAD+ + CO2 + H2O (R08764, EC 1.14.13.114). Catalysed by 6-hydroxynicotinate 3-monooxygenase: MIM_c31140.
3. 2,5-Dihydroxypyridine <=> N-Formylmaleamic acid. 2,5-Dihydroxypyridine + Oxygen <=> N-Formylmaleamic acid (R09125, EC 1.13.11.9). Catalysed by 2,5-dihydroxypyridine 5,6-dioxygenase: MIM_c02050, MIM_c31080.
4. N-Formylmaleamic acid <=> Maleamate. N-Formylmaleamic acid + H2O <=> Maleamate + Formate (R09126, EC 3.5.1.106). Catalysed by N-formylmaleamate deformylase: MIM_c02040, MIM_c31090.
5. Maleamate <=> Maleic acid. Maleic acid + Ammonia <=> Maleamate + H2O (R03540, EC 3.5.1.107). Catalysed by maleamate amidohydrolase: MIM_c02060, MIM_c31070.
6. Maleic acid <=> Fumarate (R01087, EC 5.2.1.1). Catalysed by maleate isomerase: MIM_c01620, MIM_c31650.

## Ectoine biosynthesis, aspartate => ectoine (module M00033, complete in this genome)
1. L-Aspartate <=> 4-Phospho-L-aspartate. ATP + L-Aspartate <=> ADP + 4-Phospho-L-aspartate (R00480, EC 2.7.2.4). Catalysed by aspartate kinase: lysC (MIM_c13010).
2. 4-Phospho-L-aspartate <=> L-Aspartate 4-semialdehyde. L-Aspartate 4-semialdehyde + Orthophosphate + NADP+ <=> 4-Phospho-L-aspartate + NADPH + H+ (R02291, EC 1.2.1.11). Catalysed by aspartate-semialdehyde dehydrogenase: asd (MIM_c16730).
3. L-Aspartate 4-semialdehyde <=> L-2,4-Diaminobutanoate. L-Glutamate + L-Aspartate 4-semialdehyde <=> 2-Oxoglutarate + L-2,4-Diaminobutanoate (R06977, EC 2.6.1.76). Catalysed by diaminobutyrate-2-oxoglutarate transaminase: ectB (MIM_c17770).
4. L-2,4-Diaminobutanoate <=> N(gamma)-Acetyldiaminobutyrate. L-2,4-Diaminobutanoate + Acetyl-CoA <=> N(gamma)-Acetyldiaminobutyrate + CoA (R06978, EC 2.3.1.178). Catalysed by L-2,4-diaminobutyric acid acetyltransferase: ectA (MIM_c17760).
5. N(gamma)-Acetyldiaminobutyrate <=> Ectoine. N(gamma)-Acetyldiaminobutyrate <=> H2O + Ectoine (R06979, EC 4.2.1.108). Catalysed by L-ectoine synthase: ectC (MIM_c17780).

## Homoprotocatechuate degradation, homoprotocatechuate => 2-oxohept-3-enedioate (module M00533, complete in this genome)
1. 3,4-Dihydroxyphenylacetate <=> 2-Hydroxy-5-carboxymethylmuconate semialdehyde. 3,4-Dihydroxyphenylacetate + Oxygen <=> 2-Hydroxy-5-carboxymethylmuconate semialdehyde (R03303, EC 1.13.11.15). Catalysed by 3,4-dihydroxyphenylacetate 2,3-dioxygenase: hpcB (MIM_c17530).
2. 2-Hydroxy-5-carboxymethylmuconate semialdehyde <=> 5-Carboxymethyl-2-hydroxymuconate. 2-Hydroxy-5-carboxymethylmuconate semialdehyde + NAD+ + H2O <=> 5-Carboxymethyl-2-hydroxymuconate + NADH + H+ (R04418, EC 1.2.1.60). Catalysed by 5-carboxymethyl-2-hydroxymuconic-semialdehyde dehydrogenase: hpcC (MIM_c17550).
3. 5-Carboxymethyl-2-hydroxymuconate <=> 5-Carboxy-2-oxohept-3-enedioate (R04379, EC 5.3.3.10). Catalysed by 5-carboxymethyl-2-hydroxymuconate isomerase: hpcD (MIM_c17520).
4. 5-Carboxy-2-oxohept-3-enedioate <=> 2-Hydroxyhepta-2,4-dienedioate. 5-Carboxy-2-oxohept-3-enedioate <=> 2-Hydroxyhepta-2,4-dienedioate + CO2 (R04380, EC 4.1.1.68). Catalysed by 5-oxopent-3-ene-1,2,5-tricarboxylate decarboxylase / 2-hydroxyhepta-2,4-diene-1,7-dioate isomerase: hpaG1 (MIM_c17570), hpaG2 (MIM_c17580).
5. 2-Hydroxyhepta-2,4-dienedioate <=> 2-Oxohept-3-enedioate. 2-Oxohept-3-enedioate <=> 2-Hydroxyhepta-2,4-dienedioate (R04134, EC 5.3.3.-). Catalysed by 5-oxopent-3-ene-1,2,5-tricarboxylate decarboxylase / 2-hydroxyhepta-2,4-diene-1,7-dioate isomerase: hpaG1, hpaG2.

## Catechol ortho-cleavage, catechol => 3-oxoadipate (module M00568, complete in this genome)
1. Catechol <=> cis,cis-Muconate. Catechol + Oxygen <=> cis,cis-Muconate (R00817, EC 1.13.11.1). Catalysed by catechol 1,2-dioxygenase: catA (MIM_c31560).
2. cis,cis-Muconate <=> (S)-5-Oxo-2,5-dihydrofuran-2-acetate (R06989, EC 5.5.1.1). Catalysed by muconate cycloisomerase: catB (MIM_c30880).
3. (S)-5-Oxo-2,5-dihydrofuran-2-acetate <=> 2-Oxo-2,3-dihydrofuran-5-acetate (R06990, EC 5.3.3.4). Catalysed by muconolactone D-isomerase: catC (MIM_c30890).
4. 2-Oxo-2,3-dihydrofuran-5-acetate <=> 3-Oxoadipate. 2-Oxo-2,3-dihydrofuran-5-acetate + H2O <=> 3-Oxoadipate (R02991, EC 3.1.1.24). Catalysed by 3-oxoadipate enol-lactonase: MIM_c02430.

## Assimilatory nitrate reduction, nitrate => ammonia (module M00531, complete in this genome)
1. Nitrate <=> Nitrite. Nitrite + Acceptor + H2O <=> Nitrate + Reduced acceptor (R00798, EC 1.7.99.-). Catalysed by assimilatory nitrate reductase catalytic subunit: narB (MIM_c09450).
2. Nitrite <=> Ammonia. Ammonia + 3 NAD+ + 2 H2O <=> Nitrite + 3 NADH + 3 H+ (R00787, EC 1.7.1.4). Catalysed by nitrite reductase [NAD(P)H] small subunit: nirD (MIM_c09440); nitrite reductase [NAD(P)H] large subunit: nirB (MIM_c09430). Alternatively: Ammonia + 3 NADP+ + 2 H2O <=> Nitrite + 3 NADPH + 3 H+ (R00789, EC 1.7.1.4). Catalysed by nitrite reductase [NAD(P)H] small subunit: nirD; nitrite reductase [NAD(P)H] large subunit: nirB.

## Reductive citrate cycle (Arnon-Buchanan cycle) (module M00173, partly present)
1. Acetyl-CoA <=> Pyruvate. Reaction R01196 or R10866. No gene is listed for this step.
2. Pyruvate <=> Phosphoenolpyruvate. ATP + Pyruvate + H2O <=> AMP + Phosphoenolpyruvate + Orthophosphate (R00199, EC 2.7.9.2). Catalysed by pyruvate, water dikinase: ppsA (MIM_c19510).
3. Phosphoenolpyruvate <=> Oxaloacetate. Orthophosphate + Oxaloacetate <=> H2O + Phosphoenolpyruvate + CO2 (R00345, EC 4.1.1.31). Catalysed by phosphoenolpyruvate carboxylase: ppc (MIM_c09360).
4. Oxaloacetate <=> (S)-Malate. Reaction R00342 (mdh2), as in step 8 of module M00982.
5. (S)-Malate <=> Fumarate. Reaction R01082 (MIM_c26580, fumC), as in step 7 of module M00982.
6. Fumarate <=> Succinate. Reaction R02164 (sdhA, sdhB, MIM_c13230, MIM_c13240), as in step 6 of module M00982.
7. Succinate <=> Succinyl-CoA. ATP + Succinate + CoA <=> ADP + Orthophosphate + Succinyl-CoA (R00405, EC 6.2.1.5). Catalysed by succinyl-CoA synthetase alpha subunit: sucD (MIM_c18290); succinyl-CoA synthetase beta subunit: sucC (MIM_c18280).
8. Succinyl-CoA <=> 2-Oxoglutarate. Reaction R01197. No gene is listed for this step.
9. 2-Oxoglutarate <=> Isocitrate. Isocitrate + NADP+ <=> 2-Oxoglutarate + CO2 + NADPH + H+ (R00267, EC 1.1.1.42). Catalysed by isocitrate dehydrogenase: icd (MIM_c11690).
10. Isocitrate <=> cis-Aconitate. Isocitrate <=> cis-Aconitate + H2O (R01900, EC 4.2.1.3). Catalysed by aconitate hydratase: acnA1, acnA2; aconitate hydratase 2 / 2-methylisocitrate dehydratase: acnB.
11. cis-Aconitate <=> Citrate. Citrate <=> cis-Aconitate + H2O (R01325, EC 4.2.1.3). Catalysed by aconitate hydratase: acnA1, acnA2; aconitate hydratase 2 / 2-methylisocitrate dehydratase: acnB.
12. Citrate <=> (3S)-Citryl-CoA. Reaction R01322. No gene is listed for this step.
13. (3S)-Citryl-CoA <=> Oxaloacetate + Acetyl-CoA. Reaction R00354. No gene is listed for this step.

## Pentose phosphate pathway (Pentose phosphate cycle) (module M00004, partly present)
1. beta-D-Glucose 6-phosphate <=> D-Glucono-1,5-lactone 6-phosphate. Reaction R02736 or R10907. No gene is listed for this step.
2. D-Glucono-1,5-lactone 6-phosphate <=> 6-Phospho-D-gluconate. Reaction R02035. No gene is listed for this step.
3. 6-Phospho-D-gluconate <=> D-Ribulose 5-phosphate. Reaction R01528 or R10221. No gene is listed for this step.
4. D-Ribulose 5-phosphate <=> D-Xylulose 5-phosphate. Reaction R01529 (MIM_c05390), as in step 13 of module M00165.
5. From the product of step 3: D-Ribulose 5-phosphate <=> D-Ribose 5-phosphate. Reaction R01056 (rpiA), as in step 12 of module M00165.
6. D-Ribose 5-phosphate + D-Xylulose 5-phosphate <=> Sedoheptulose 7-phosphate + D-Glyceraldehyde 3-phosphate. Reaction R01641 (cbbT, tktA), as in step 11 of module M00165.
7. Sedoheptulose 7-phosphate + D-Glyceraldehyde 3-phosphate <=> D-Erythrose 4-phosphate + D-Fructose 6-phosphate. Reaction R08575 (tal), as in step 9 of module M00165.
8. D-Erythrose 4-phosphate + D-Xylulose 5-phosphate <=> D-Fructose 6-phosphate + D-Glyceraldehyde 3-phosphate. Reaction R01067 (cbbT, tktA), as in step 7 of module M00165.
9. D-Fructose 6-phosphate <=> alpha-D-Glucose 6-phosphate. alpha-D-Glucose 6-phosphate <=> D-Fructose 6-phosphate (R13199, EC 5.3.1.9). Catalysed by glucose-6-phosphate isomerase: pgi (MIM_c06820).
10. alpha-D-Glucose 6-phosphate <=> beta-D-Glucose 6-phosphate (R02739, EC 5.3.1.9). Catalysed by glucose-6-phosphate isomerase: pgi.

## Formaldehyde assimilation, serine pathway (module M00346, partly present)
1. Glycine <=> L-Serine. 5,10-Methylenetetrahydrofolate + Glycine + H2O <=> Tetrahydrofolate + L-Serine (R00945, EC 2.1.2.1). Catalysed by glycine hydroxymethyltransferase: glyA (MIM_c29220).
2. L-Serine <=> Hydroxypyruvate. Reaction R00588. No gene is listed for this step.
3. Hydroxypyruvate <=> D-Glycerate. D-Glycerate + NAD+ <=> Hydroxypyruvate + NADH + H+ (R01388, EC 1.1.1.29, 1.1.1.81). Catalysed by glycerate dehydrogenase: hprA (MIM_c15450); glyoxylate/hydroxypyruvate reductase: MIM_c27470.
4. D-Glycerate <=> 2-Phospho-D-glycerate. D-Glycerate + ATP <=> 2-Phospho-D-glycerate + ADP (R08572, EC 2.7.1.165). Catalysed by glycerate 2-kinase: glxK (MIM_c26670).
5. 2-Phospho-D-glycerate <=> Phosphoenolpyruvate. 2-Phospho-D-glycerate <=> Phosphoenolpyruvate + H2O (R00658, EC 4.2.1.11). Catalysed by enolase 1/2/3: eno (MIM_c14580).
6. Phosphoenolpyruvate <=> Oxaloacetate. Reaction R00345 (ppc), as in step 3 of module M00173.
7. Oxaloacetate <=> (S)-Malate. Reaction R00342 (mdh2), as in step 8 of module M00982.
8. (S)-Malate <=> L-Malyl-CoA. Reaction R01256. No gene is listed for this step.
9. L-Malyl-CoA <=> Glyoxylate. Reaction R00473. No gene is listed for this step.
10. Glyoxylate <=> Glycine. Reaction R00588. No gene is listed for this step.

## Assimilatory sulfate reduction, sulfate => H2S (module M00176, partly present)
1. Sulfate <=> Adenylyl sulfate. ATP + Sulfate <=> Diphosphate + Adenylyl sulfate (R00529, EC 2.7.7.4). Catalysed by sulfate adenylyltransferase subunit 1: cysN (MIM_c15490); sulfate adenylyltransferase subunit 2: cysD (MIM_c15480).
2. Adenylyl sulfate <=> 3'-Phosphoadenylyl sulfate. Reaction R00509. No gene is listed for this step.
3. 3'-Phosphoadenylyl sulfate <=> Sulfite. Thioredoxin + 3'-Phosphoadenylyl sulfate <=> Thioredoxin disulfide + Sulfite + Adenosine 3',5'-bisphosphate (R02021, EC 1.8.4.8). Catalysed by phosphoadenosine phosphosulfate reductase: cysH (MIM_c15470).
4. Sulfite <=> Hydrogen sulfide. Hydrogen sulfide + 3 NADP+ + 3 H2O <=> Sulfite + 3 NADPH + 3 H+ (R00858, EC 1.8.1.2). Catalysed by sulfite reductase (NADPH) flavoprotein alpha-component: cysJ (MIM_c29700); sulfite reductase (NADPH) hemoprotein beta-component: cysI (MIM_c29690).

## Dimethylsulfoniopropionate (DMSP) degradation, demethylation pathway, DMSP => methanethiol (module M00990, partly present)
1. S,S-Dimethyl-beta-propiothetin <=> 3-(Methylthio)propanoate. Reaction R10333. No gene is listed for this step.
2. 3-(Methylthio)propanoate <=> 3-(Methylthio)propanoyl-CoA. ATP + 3-(Methylthio)propanoate + CoA <=> AMP + Diphosphate + 3-(Methylthio)propanoyl-CoA (R10820, EC 6.2.1.44). Catalysed by 3-(methylthio)propionyl---CoA ligase: MIM_c04390, MIM_c11130, MIM_c38840.
3. 3-(Methylthio)propanoyl-CoA <=> 3-(Methylthio)acryloyl-CoA. 3-(Methylthio)propanoyl-CoA + Acceptor <=> 3-(Methylthio)acryloyl-CoA + Reduced acceptor (R11130, EC 1.3.99.41). Catalysed by 3-(methylsulfanyl)propanoyl-CoA dehydrogenase: MIM_c16360.
4. 3-(Methylthio)acryloyl-CoA <=> Methanethiol + Acetaldehyde. Reaction R10936. No gene is listed for this step.

## Further reactions
- Acetyl-CoA <=> Malonyl-CoA. ATP + Acetyl-CoA + HCO3- <=> ADP + Orthophosphate + Malonyl-CoA (R00742, EC 6.4.1.2). Catalysed by acetyl-CoA carboxylase, biotin carboxylase subunit: accC (MIM_c29420); acetyl-CoA carboxylase carboxyl transferase subunit alpha: accA (MIM_c12600); acetyl-CoA carboxylase carboxyl transferase subunit beta: accD (MIM_c24080); acetyl-CoA carboxylase biotin carboxyl carrier protein: accB (MIM_c29430).
- 3-Hydroxypropionyl-CoA <=> Propenoyl-CoA. 3-Hydroxypropionyl-CoA <=> Propenoyl-CoA + H2O (R03045, EC 4.2.1.17). Catalysed by 3-hydroxyacyl-CoA dehydrogenase / enoyl-CoA hydratase / 3-hydroxybutyryl-CoA epimerase: fadJ (MIM_c23670).
- Propenoyl-CoA <=> Propanoyl-CoA. Propanoyl-CoA + NADP+ <=> Propenoyl-CoA + NADPH + H+ (R00919, EC 1.3.1.-). Catalysed by acrylyl-CoA reductase (NADPH): MIM_c36130.
- Crotonoyl-CoA <=> (S)-3-Hydroxybutanoyl-CoA. (S)-3-Hydroxybutanoyl-CoA <=> Crotonoyl-CoA + H2O (R03026, EC 4.2.1.17). Catalysed by 3-hydroxyacyl-CoA dehydrogenase / enoyl-CoA hydratase / 3-hydroxybutyryl-CoA epimerase: fadJ.
- (S)-3-Hydroxybutanoyl-CoA <=> Acetoacetyl-CoA. (S)-3-Hydroxybutanoyl-CoA + NAD+ <=> Acetoacetyl-CoA + NADH + H+ (R01975, EC 1.1.1.35). Catalysed by 3-hydroxyacyl-CoA dehydrogenase / enoyl-CoA hydratase / 3-hydroxybutyryl-CoA epimerase: fadJ; 3-hydroxyacyl-CoA dehydrogenase: MIM_c12050, MIM_c25010.
- Acetoacetyl-CoA <=> Acetyl-CoA. 2 Acetyl-CoA <=> CoA + Acetoacetyl-CoA (R00238, EC 2.3.1.16, 2.3.1.9). Catalysed by acetyl-CoA C-acetyltransferase: MIM_c01030, MIM_c03290, fadA (MIM_c12060), phaA (MIM_c21300), MIM_c22400, fadI (MIM_c23660), MIM_c25000.
- gamma-Oxalocrotonate <=> 2-Hydroxy-2,4-pentadienoate. gamma-Oxalocrotonate <=> 2-Hydroxy-2,4-pentadienoate + CO2 (R02602, EC 4.1.1.77). Catalysed by 2-oxo-3-hexenedioate decarboxylase: MIM_c06230.
- 2-Oxo-5-methyl-cis-muconate <=> 2-Hydroxy-cis-hex-2,4-dienoate. 2-Oxo-5-methyl-cis-muconate <=> 2-Hydroxy-cis-hex-2,4-dienoate + CO2 (R05374, EC 4.1.1.77). Catalysed by 2-oxo-3-hexenedioate decarboxylase: MIM_c06230.
- Acetoacetyl-CoA <=> (R)-3-Hydroxybutanoyl-CoA. (R)-3-Hydroxybutanoyl-CoA + NADP+ <=> Acetoacetyl-CoA + NADPH + H+ (R01977, EC 1.1.1.36). Catalysed by acetoacetyl-CoA reductase: phaB (MIM_c13540).
- Oxaloacetate + Acetyl-CoA <=> Citrate. Citrate + CoA <=> Acetyl-CoA + H2O + Oxaloacetate (R00351, EC 2.3.3.1, 2.3.3.5). Catalysed by citrate synthase: gltA (MIM_c13280); 2-methylcitrate synthase: prpC1, prpC2.
- Isocitrate <=> Oxalosuccinate. Isocitrate + NADP+ <=> Oxalosuccinate + NADPH + H+ (R01899, EC 1.1.1.42). Catalysed by isocitrate dehydrogenase: icd.
- Oxalosuccinate <=> 2-Oxoglutarate. Oxalosuccinate <=> 2-Oxoglutarate + CO2 (R00268, EC 1.1.1.42). Catalysed by isocitrate dehydrogenase: icd.
- 2-Oxoglutarate <=> L-Glutamate. L-Glutamate + NADP+ + H2O <=> 2-Oxoglutarate + Ammonia + NADPH + H+ (R00248, EC 1.4.1.13, 1.4.1.3, 1.4.1.4). Catalysed by glutamate dehydrogenase (NAD(P)+): gdhA2 (MIM_c19650); glutamate dehydrogenase (NADP+): gdhA1 (MIM_c12200); glutamate synthase (NADPH) large chain: gltB (MIM_c04730); glutamate synthase (NADPH) small chain: gltD (MIM_c04740).
- 5-Oxopentanoate <=> Glutarate. 5-Oxopentanoate + NAD+ + H2O <=> Glutarate + NADH + H+ (R02401, EC 1.2.1.20). Catalysed by succinate-semialdehyde dehydrogenase / glutarate-semialdehyde dehydrogenase: gabD1 (MIM_c17500), gabD2 (MIM_c20730), gabD3 (MIM_c27410), gabD4 (MIM_c31020), MIM_c39220.
- Glutaryl-CoA <=> Crotonoyl-CoA. Glutaryl-CoA + Electron-transferring flavoprotein <=> Crotonoyl-CoA + Reduced electron-transferring flavoprotein + CO2 (R02488, EC 1.3.8.6). Catalysed by glutaryl-CoA dehydrogenase: MIM_c26990.
- D-Lysine <=> 6-Amino-2-oxohexanoate (R13034). Catalysed by D-lysine oxidase: MIM_c40930.
- Delta1-Piperideine-2-carboxylate <=> L-Pipecolate. L-Pipecolate + NADP+ <=> Delta1-Piperideine-2-carboxylate + NADPH + H+ (R02203, EC 1.5.1.1). Catalysed by 1-piperideine-2-carboxylate/1-pyrroline-2-carboxylate reductase [NAD(P)H]: MIM_c39830.
- L-2-Aminoadipate 6-semialdehyde <=> L-2-Aminoadipate (R13037). Catalysed by L-aminoadipate-semialdehyde dehydrogenase: MIM_c39950.
- 2-Oxoadipate <=> (R)-2-Hydroxyglutarate. 2-Oxoadipate + Oxygen <=> (R)-2-Hydroxyglutarate + CO2 (R13011, EC 1.13.11.93). Catalysed by 2-oxoadipate dioxygenase/decarboxylase: MIM_c02180.
- trans-Cinnamate <=> cis-3-(3-Carboxyethenyl)-3,5-cyclohexadiene-1,2-diol. trans-Cinnamate + Oxygen + NADH + H+ <=> cis-3-(3-Carboxyethenyl)-3,5-cyclohexadiene-1,2-diol + NAD+ (R06783, EC 1.14.12.19). Catalysed by 3-phenylpropionate/trans-cinnamate dioxygenase ferredoxin reductase component: MIM_c31590.
- trans-3-Hydroxycinnamate <=> trans-2,3-Dihydroxycinnamate. trans-3-Hydroxycinnamate + Oxygen + NADH + H+ <=> trans-2,3-Dihydroxycinnamate + H2O + NAD+ (R06787, EC 1.14.13.127). Catalysed by 3-(3-hydroxy-phenyl)propionate hydroxylase: MIM_c24060.
- 2-(1,2-Epoxy-1,2-dihydrophenyl)acetyl-CoA <=> 2-Oxepin-2(3H)-ylideneacetyl-CoA (R09837, EC 5.3.3.18). Catalysed by 2-(1,2-epoxy-1,2-dihydrophenyl)acetyl-CoA isomerase: MIM_c12540, MIM_c20870.
- 3-Oxo-5,6-dehydrosuberyl-CoA <=> 5-Carboxy-2-pentenoyl-CoA. 3-Oxo-5,6-dehydrosuberyl-CoA + CoA <=> 5-Carboxy-2-pentenoyl-CoA + Acetyl-CoA (R09839, EC 2.3.1.223). Catalysed by 2-(1,2-epoxy-1,2-dihydrophenyl)acetyl-CoA isomerase: MIM_c12540, MIM_c20870.
- 5-Carboxy-2-pentenoyl-CoA <=> (3S)-3-Hydroxyadipyl-CoA. 5-Carboxy-2-pentenoyl-CoA + H2O <=> (3S)-3-Hydroxyadipyl-CoA (R06942, EC 4.2.1.17). Catalysed by 3-hydroxyacyl-CoA dehydrogenase / enoyl-CoA hydratase / 3-hydroxybutyryl-CoA epimerase: fadJ.
- (3S)-3-Hydroxyadipyl-CoA <=> 3-Oxoadipyl-CoA. (3S)-3-Hydroxyadipyl-CoA + NAD+ <=> 3-Oxoadipyl-CoA + NADH + H+ (R06941, EC 1.1.1.157, 1.1.1.35). Catalysed by 3-hydroxybutyryl-CoA dehydrogenase: MIM_c01250, MIM_c20650, hbd (MIM_c20660); 3-hydroxyacyl-CoA dehydrogenase / enoyl-CoA hydratase / 3-hydroxybutyryl-CoA epimerase: fadJ.
- 3-Oxoadipyl-CoA <=> Succinyl-CoA. Succinyl-CoA + Acetyl-CoA <=> CoA + 3-Oxoadipyl-CoA (R00829, EC 2.3.1.16, 2.3.1.174). Catalysed by acetyl-CoA acyltransferase: fadA; 3-oxoadipyl-CoA thiolase: pcaF (MIM_c12100).
- Acetyl phosphate <=> Acetyl-CoA. Acetyl-CoA + Orthophosphate <=> CoA + Acetyl phosphate (R00230, EC 2.3.1.8). Catalysed by phosphate acetyltransferase: pta (MIM_c36580).
- Acetate <=> Acetyl-CoA. ATP + Acetate + CoA <=> AMP + Diphosphate + Acetyl-CoA (R00235, EC 6.2.1.1). Catalysed by acetyl-CoA synthetase: MIM_c14630, acsA (MIM_c23610), MIM_c38630.
- 10-Formyltetrahydrofolate <=> 5,10-Methenyltetrahydrofolate. 5,10-Methenyltetrahydrofolate + H2O <=> 10-Formyltetrahydrofolate + H+ (R01655, EC 3.5.4.9). Catalysed by methylenetetrahydrofolate dehydrogenase (NADP+) / methenyltetrahydrofolate cyclohydrolase: folD (MIM_c19170).
- 5,10-Methenyltetrahydrofolate <=> 5,10-Methylenetetrahydrofolate. 5,10-Methylenetetrahydrofolate + NADP+ <=> 5,10-Methenyltetrahydrofolate + NADPH (R01220, EC 1.5.1.5). Catalysed by methylenetetrahydrofolate dehydrogenase (NADP+) / methenyltetrahydrofolate cyclohydrolase: folD.
- 5,10-Methylenetetrahydrofolate <=> 5-Methyltetrahydrofolate. 5-Methyltetrahydrofolate + NAD+ <=> 5,10-Methylenetetrahydrofolate + NADH + H+ (R07168, EC 1.5.1.54). Catalysed by methylenetetrahydrofolate reductase (NADH): metF (MIM_c05210).
- (2R)-3-Sulfolactate <=> 3-Sulfopyruvate. (2R)-3-Sulfolactate + NAD+ <=> 3-Sulfopyruvate + NADH + H+ (R07136, EC 1.1.1.37). Catalysed by malate dehydrogenase: mdh2.
- D-Galactonate <=> 2-Dehydro-3-deoxy-D-galactonate. D-Galactonate <=> 2-Dehydro-3-deoxy-D-galactonate + H2O (R03033, EC 4.2.1.6). Catalysed by galactonate dehydratase: MIM_c16930.
- 2-Dehydro-3-deoxy-6-phospho-D-gluconate <=> Pyruvate + D-Glyceraldehyde 3-phosphate. 2-Dehydro-3-deoxy-6-phospho-D-gluconate <=> D-Glyceraldehyde 3-phosphate + Pyruvate (R05605, EC 4.1.2.14). Catalysed by 2-dehydro-3-deoxyphosphogluconate aldolase / (4S)-4-hydroxy-2-oxoglutarate aldolase: eda (MIM_c39400).
- 3-Oxopropanoate <=> Acetyl-CoA. 3-Oxopropanoate + CoA + NAD+ <=> Acetyl-CoA + CO2 + NADH + H+ (R00705, EC 1.2.1.18, 1.2.1.27). Catalysed by malonate-semialdehyde dehydrogenase (acetylating) / methylmalonate-semialdehyde dehydrogenase: MIM_c27370, iolA (MIM_c37360).
- 3-Oxopropanoate <=> Acetyl-CoA. 3-Oxopropanoate + CoA + NADP+ <=> Acetyl-CoA + CO2 + NADPH + H+ (R00706, EC 1.2.1.18). Catalysed by malonate-semialdehyde dehydrogenase (acetylating) / methylmalonate-semialdehyde dehydrogenase: MIM_c27370, iolA.
- (S)-Malate <=> Pyruvate + CO2. (S)-Malate + NADP+ <=> Pyruvate + CO2 + NADPH + H+ (R00216, EC 1.1.1.40). Catalysed by malate dehydrogenase (oxaloacetate-decarboxylating)(NADP+): maeB1 (MIM_c13320), maeB2 (MIM_c37310).
- Methanol <=> Formaldehyde. Methanol + 2 Ferricytochrome cL <=> Formaldehyde + 2 Ferrocytochrome cL + 2 H+ (R01146, EC 1.1.2.10). Catalysed by lanthanide-dependent methanol dehydrogenase: MIM_c14460.
- Thiosulfate <=> Tetrathionate. 2 Thiosulfate + 2 Ferricytochrome c <=> Tetrathionate + 2 Ferrocytochrome c (R00029, EC 1.8.2.2). Catalysed by thiosulfate dehydrogenase: MIM_c15370, MIM_c31690.
- Thiosulfate <=> Sulfate. Thiosulfate + 5 H2O + 8 Ferricytochrome c <=> 2 Sulfate + 8 Ferrocytochrome c + 10 H+ (R10151). Catalysed by S-sulfosulfanyl-L-cysteine sulfohydrolase: MIM_c17110; sulfur-oxidizing protein SoxY: MIM_c36710; S-disulfanyl-L-cysteine oxidoreductase SoxD: MIM_c01590, MIM_c36010.
- Hydrogen sulfide <=> Sulfur. Hydrogen sulfide + 2 Ferricytochrome c <=> Sulfur + 2 Ferrocytochrome c + 2 H+ (R09499, EC 1.8.2.3). Catalysed by sulfide dehydrogenase [flavocytochrome c] flavoprotein chain: MIM_c36690.
- Acetaldehyde <=> Acetate. Acetaldehyde + NAD+ + H2O <=> Acetate + NADH + H+ (R00710, EC 1.2.1.3). Catalysed by aldehyde dehydrogenase (NAD+): MIM_c09940, MIM_c13970, MIM_c17630, MIM_c20500, MIM_c24840, MIM_c35570, MIM_c39740.
- Acetate <=> Acetyl-CoA. ATP + Acetate + CoA <=> ADP + Acetyl-CoA + Orthophosphate (R00229, EC 6.2.1.13). Catalysed by acetate---CoA ligase (ADP-forming): MIM_c12700, MIM_c24820, MIM_c38350, MIM_c41110.
- Acetaldehyde <=> Acetate. Acetaldehyde + NADP+ + H2O <=> Acetate + NADPH + H+ (R00711, EC 1.2.1.-). Catalysed by aldehyde dehydrogenase: acoD (MIM_c02280).
- Glycolate <=> Glyoxylate. Glycolate + NADP+ <=> Glyoxylate + NADPH + H+ (R00465, EC 1.1.1.79). Catalysed by glyoxylate/hydroxypyruvate reductase: MIM_c27470.
- Glycolate <=> Glyoxylate. Glycolate + Oxygen <=> Glyoxylate + Hydrogen peroxide (R00475, EC 1.1.3.15). Catalysed by glycolate dehydrogenase FAD-linked subunit: glcD (MIM_c23200); glycolate dehydrogenase FAD-binding subunit: glcE (MIM_c23190); glycolate dehydrogenase iron-sulfur subunit: glcF (MIM_c23180).
- Glycolate <=> Glyoxylate. Glycolate + Acceptor <=> Glyoxylate + Reduced acceptor (R00476, EC 1.1.99.14). Catalysed by glycolate dehydrogenase FAD-linked subunit: glcD; glycolate dehydrogenase FAD-binding subunit: glcE; glycolate dehydrogenase iron-sulfur subunit: glcF.
- Glycolate <=> Glyoxylate. Glycolate + NAD+ <=> Glyoxylate + NADH + H+ (R00717, EC 1.1.1.29). Catalysed by glycerate dehydrogenase: hprA.
- Fumarate + Acetoacetate <=> 4-Fumarylacetoacetate. Acetoacetate + Fumarate <=> 4-Fumarylacetoacetate + H2O (R01364, EC 3.7.1.2). Catalysed by fumarylacetoacetase: fah (MIM_c16690).
- (S)-Malate <=> Glyoxylate. (S)-Malate + CoA <=> Acetyl-CoA + H2O + Glyoxylate (R00472, EC 2.3.3.9). Catalysed by malate synthase: glcB (MIM_c02890).
- Pyruvate <=> Phosphoenolpyruvate. ATP + Pyruvate <=> ADP + Phosphoenolpyruvate (R00200, EC 2.7.1.40). Catalysed by pyruvate kinase: pykA (MIM_c26660).
- Pyruvate <=> Acetyl-CoA. Pyruvate + CoA + NAD+ <=> Acetyl-CoA + CO2 + NADH + H+ (R00209, EC 1.2.1.104). Catalysed by pyruvate dehydrogenase E1 component: pdhA (MIM_c19200); dihydrolipoyl dehydrogenase: MIM_c03800, odhL (MIM_c13350), lpdA (MIM_c19220); pyruvate dehydrogenase E2 component (dihydrolipoyllysine-residue acetyltransferase): pdhB (MIM_c19210).
- Pyruvate + Succinate semialdehyde <=> 2,4-Dihydroxyhept-2-enedioate. Succinate semialdehyde + Pyruvate <=> 2,4-Dihydroxyhept-2-enedioate (R01647, EC 4.1.2.52). Catalysed by 4-hydroxy-2-oxoheptanedioate aldolase: MIM_c17490, hpcH (MIM_c34670).
- Succinate semialdehyde <=> Succinate. Succinate semialdehyde + NAD+ + H2O <=> Succinate + NADH + H+ (R00713, EC 1.2.1.16). Catalysed by succinate-semialdehyde dehydrogenase / glutarate-semialdehyde dehydrogenase: gabD1, gabD2, gabD3, gabD4, MIM_c39220.
- Succinate semialdehyde <=> Succinate. Succinate semialdehyde + NADP+ + H2O <=> Succinate + NADPH + H+ (R00714, EC 1.2.1.16, 1.2.1.79). Catalysed by succinate-semialdehyde dehydrogenase / glutarate-semialdehyde dehydrogenase: gabD1, gabD2, gabD3, gabD4, MIM_c39220.
- (S)-3-Hydroxybutanoyl-CoA <=> Acetoacetyl-CoA. (S)-3-Hydroxybutanoyl-CoA + NADP+ <=> Acetoacetyl-CoA + NADPH + H+ (R01976, EC 1.1.1.157). Catalysed by 3-hydroxybutyryl-CoA dehydrogenase: MIM_c01250, MIM_c20650, hbd.
- 4-Methylcatechol <=> 3-Methyl-cis,cis-hexadienedioate. 4-Methylcatechol + Oxygen <=> 3-Methyl-cis,cis-hexadienedioate (R05299, EC 1.13.11.1). Catalysed by catechol 1,2-dioxygenase: catA.
- 3-Methyl-cis,cis-hexadienedioate <=> 3-Methylmuconolactone (R09229, EC 5.5.1.1). Catalysed by muconate cycloisomerase: catB.
- Oxaloacetate <=> Phosphoenolpyruvate. GTP + Oxaloacetate <=> GDP + Phosphoenolpyruvate + CO2 (R00431, EC 4.1.1.32). Catalysed by phosphoenolpyruvate carboxykinase (GTP): pckG (MIM_c36500).
- Oxaloacetate <=> Phosphoenolpyruvate. ITP + Oxaloacetate <=> IDP + Phosphoenolpyruvate + CO2 (R00726, EC 4.1.1.32). Catalysed by phosphoenolpyruvate carboxykinase (GTP): pckG.
- Adipyl-CoA <=> 5-Carboxy-2-pentenoyl-CoA. Adipyl-CoA + FAD <=> 5-Carboxy-2-pentenoyl-CoA + FADH2 (R06943, EC 1.3.99.-). Catalysed by acyl-CoA dehydrogenase: MIM_c11980.
- L-Glutamate <=> L-Glutamine. 2 L-Glutamate + NADP+ <=> L-Glutamine + 2-Oxoglutarate + NADPH + H+ (R00114, EC 1.4.1.13). Catalysed by glutamate synthase (NADPH) large chain: gltB; glutamate synthase (NADPH) small chain: gltD.
- L-Glutamate <=> 2-Oxoglutarate. L-Glutamate + NAD+ + H2O <=> 2-Oxoglutarate + Ammonia + NADH + H+ (R00243, EC 1.4.1.3). Catalysed by glutamate dehydrogenase (NAD(P)+): gdhA2.
- 2-Oxoglutarate <=> Succinyl-CoA. 2-Oxoglutarate + CoA + NAD+ <=> Succinyl-CoA + CO2 + NADH + H+ (R08549, EC 1.2.1.105). Catalysed by 2-oxoglutarate dehydrogenase E1 component: odhA (MIM_c13330); dihydrolipoyl dehydrogenase: MIM_c03800, odhL, lpdA; 2-oxoglutarate dehydrogenase E2 component (dihydrolipoamide succinyltransferase): sucB (MIM_c13340).
- L-Glutamate <=> 4-Aminobutanoate. L-Glutamate <=> 4-Aminobutanoate + CO2 (R00261, EC 4.1.1.15). Catalysed by glutamate decarboxylase: MIM_c25150.
- 4-Aminobutanoate <=> Succinate semialdehyde. 4-Aminobutanoate + Pyruvate <=> Succinate semialdehyde + L-Alanine (R10178, EC 2.6.1.96). Catalysed by 4-aminobutyrate---pyruvate transaminase: MIM_c39140.
- L-Glutamate <=> L-Glutamyl-tRNA(Glu). tRNA(Glu) + L-Glutamate + ATP <=> L-Glutamyl-tRNA(Glu) + Diphosphate + AMP (R05578, EC 6.1.1.17). Catalysed by glutamyl-tRNA synthetase: gltX (MIM_c29360).
- L-Glutamyl-tRNA(Glu) <=> (S)-4-Amino-5-oxopentanoate. L-Glutamyl-tRNA(Glu) + NADPH + H+ <=> (S)-4-Amino-5-oxopentanoate + tRNA(Glu) + NADP+ (R04109, EC 1.2.1.70). Catalysed by glutamyl-tRNA reductase: hemA (MIM_c37060).
- (S)-4-Amino-5-oxopentanoate <=> 5-Aminolevulinate. 5-Aminolevulinate <=> (S)-4-Amino-5-oxopentanoate (R02272, EC 5.4.3.8). Catalysed by glutamate-1-semialdehyde 2,1-aminomutase: hemL (MIM_c29610).
- 5-Aminolevulinate <=> Porphobilinogen. 2 5-Aminolevulinate <=> Porphobilinogen + 2 H2O (R00036, EC 4.2.1.24). Catalysed by porphobilinogen synthase: hemB (MIM_c38790).
- Porphobilinogen <=> Hydroxymethylbilane. 4 Porphobilinogen + H2O <=> Hydroxymethylbilane + 4 Ammonia (R00084, EC 2.5.1.61). Catalysed by hydroxymethylbilane synthase: hemC (MIM_c18320).
- Hydroxymethylbilane <=> Uroporphyrinogen III. Hydroxymethylbilane <=> Uroporphyrinogen III + H2O (R03165, EC 4.2.1.75). Catalysed by uroporphyrinogen-III synthase: MIM_c18330.
